Cardiolipin Biosynthesis CL(a-13:0/15:0/a-21:0/23:0) (SMP0232168)

Organism: Homo sapiens
Category: Metabolite Pathway / Metabolic

Reactions among these elements:
1. Dihydroxyacetone phosphate + NADH => Glycerol 3-phosphate + NAD; catalyst: Glycerol-3-phosphate dehydrogenase [NAD(+)], cytoplasmic (GPD1)
2. Anteisotridecanoyl-CoA + Glycerol 3-phosphate => Coenzyme A + LysoPA(a-13:0/0:0); catalyst: Glycerol-3-phosphate acyltransferase (GPAM)

Proteins:
Glycerol-3-phosphate dehydrogenase [NAD(+)], cytoplasmic (GPD1, P21695); 1-Acyl-sn-glycerol-3-phosphate acyltransferase epsilon (AGPAT5, Q9NUQ2); Phosphatidate cytidylyltransferase 2 (CDS2, O95674); CDP-diacylglycerol--glycerol-3-phosphate 3-phosphatidyltransferase, mitochondrial (PGS1, Q32NB8); Phosphatidylglycerophosphatase and protein-tyrosine phosphatase 1 (PTPMT1, Q8WUK0); Cardiolipin synthase (CRLS1, Q9UJA2); Glycerol-3-phosphate acyltransferase

Genes in the diagram:
GPAM

Metabolites:
Anteisotridecanoyl-CoA; Coenzyme A; Cytidine monophosphate; Cytidine triphosphate; Dihydroxyacetone phosphate; Glycerol 3-phosphate; Hydrogen Ion; LysoPA(a-13:0/0:0); NAD; NADH; Pentadecanoyl-CoA; PG(16:0/16:0); Phosphate; Pyrophosphate; Water

Summary:
Cardiolipin (CL) is an important component of the inner mitochondrial membrane where it constitutes about 20% of the total lipid composition. It is essential for the optimal function of numerous enzymes that are involved in mitochondrial energy metabolism (Wikipedia). Cardiolipin biosynthesis occurs mainly in the mitochondria, but there also exists an alternative synthesis route for CDP-diacylglycerol that takes place in the endoplasmic reticulum. This second route may supplement this pathway. All membrane-localized enzymes are coloured dark green in the image. First, dihydroxyacetone phosphate (or glycerone phosphate) from glycolysis is used by the cytosolic enzyme glycerol-3-phosphate dehydrogenase [NAD(+)] to synthesize sn-glycerol 3-phosphate. Second, the mitochondrial outer membrane enzyme glycerol-3-phosphate acyltransferase esterifies an acyl-group to the sn-1 position of sn-glycerol 3-phosphate to form 1-acyl-sn-glycerol 3-phosphate (lysophosphatidic acid or LPA). Third, the enzyme 1-acyl-sn-glycerol-3-phosphate acyltransferase converts LPA into phosphatidic acid (PA or 1,2-diacyl-sn-glycerol 3-phosphate) by esterifying an acyl-group to the sn-2 position of the glycerol backbone. PA is then transferred to the inner mitochondrial membrane to continue cardiolipin synthesis. Fourth, magnesium-dependent phosphatidate cytidylyltransferase catalyzes the conversion of PA into CDP-diacylglycerol. Fifth, CDP-diacylglycerol--glycerol-3-phosphate 3-phosphatidyltransferase synthesizes phosphatidylglycerophosphate (PGP). Sixth, phosphatidylglycerophosphatase and protein-tyrosine phosphatase dephosphorylates PGP to form phosphatidylglycerol (PG). Last, cardiolipin synthase catalyzes the synthesis of cardiolipin by transferring a phosphatidyl group from a second CDP-diacylglycerol to PG. It requires a divalent metal cation cofactor.

References:
PMID 16678169, PMID 21173190, PMID 22409430, PMID 18238778, PMID 16460752, PMID 24549054, PMID 7772607, PMID 14702039, PMID 17974005